Peptidoglycan biosynthesis in Parahaemophilus parainfluenzae
Subsystem of 729.347 (emmamglass/PATHGENN), a genome-scale metabolic model of Parahaemophilus parainfluenzae. It holds 5 reactions and 8 genes.
The model file names no subsystems; reactions are grouped by the subsystem or pathway that their identifiers have in BiGG, VMH, KEGG or MetaCyc, so a group may be only a fragment of its pathway.
Identifiers like thu:AC731_011185 are KEGG genes, often of other species, which seem to stand in for this genome's matching genes.

reaction | equation | compartment | EC | gene rule | PMID
rxn03140_c: Udp-N-Acetylmuramoyl-L-Alanyl-D-Glutamyl-L-Lysine:Alanyl-D-Alanine Ligase (Adp-Forming) | UDP-N-acetylmuramoyl-L-alanyl-D-glutamyl-L-lysine + ATP + Ala-Ala ⇌ UDP-N-acetylmuramoyl-L-alanyl-D-glutamyl-L-lysyl-D-alanyl-D-alanine + ADP + Phosphate + H+ | cytosol | 6.3.2.10 | thu:AC731_011185 or aoh:AOV_02885 or halk:CUU95_12670 or hmo:HM1_1592 or hpr:PARA_12480 | -
rxn03903_c: Udpmurac(Oyl-L-Ala-D-Gamma-Glu-L-Lys-D-Ala-D-Ala):Undecaprenyl-Phosphate Phospho-N-Acetylmuramoyl-Pentapeptide-Transferase | UDPMurAc(oyl-L-Ala-D-gamma-Glu-L-Lys-D-Ala-D-Ala) + Undecaprenylphosphate ⇌ MurAc(oyl-L-Ala-D-gamma-Glu-L-Lys-D-Ala-D-Ala)-diphospho- undecaprenol + UMP | cytosol | 2.7.8.13 | hpr:PARA_12490 | -
rxn03904_c: Udp-N-Acetylmuramoyl-L-Alanyl-Gamma-D-Glutamyl-Meso-2,6-Diaminopimeloyl-D-Alanyl-D-Alanine:Undecaprenyl-Phosphate Phospho-N-Acetylmuramoyl-Pentapeptide-Transferase | Undecaprenylphosphate + UDP-N-acetylmuramoyl-L-alanyl-D-glutamyl-6-carboxy-L-lysyl-D-alanyl- D-alanine ⇌ UMP + Undecaprenyl-diphospho-N-acetylmuramoyl-L-alanyl-D-glutamyl-meso-2-6-diaminopimeloyl-D-alanyl-D-alanine | cytosol | 2.7.8.13 | hpr:PARA_12490 | -
rxn03408_c: Udp-N-Acetyl-D-Glucosamine:Undecaprenyl-Diphospho-N-Acetylmuramoyl-L-Alanyl-Gamma-D-Glutamyl-Meso-2,6-Diaminopimeloyl-D-Alanyl-D-Alanine 4-Beta-N-Acetylglucosaminlytransferase | Undecaprenyl-diphospho-N-acetylmuramoyl-L-alanyl-D-glutamyl-meso-2-6-diaminopimeloyl-D-alanyl-D-alanine + UDP-N-acetylglucosamine ⇌ Undecaprenyl-diphospho-N-acetylmuramoyl--N-acetylglucosamine-L-ala-D-glu-meso-2-6-diaminopimeloyl-D-ala-D-ala + UDP | cytosol | 2.4.1.227 | hpr:PARA_12520 or lxy:O159_16300 | -
rxn03933_c: Udp-N-Acetyl-D-Glucosamine:N-Acetyl-Alpha-D-Muramyl(Oyl-L-Ala-Gamma-D-Glu-L-Lys-D-Ala-D-Ala)-Diphosphoundecaprenol 4-Beta-N-Acetylglucosaminlytransferase | MurAc(oyl-L-Ala-D-gamma-Glu-L-Lys-D-Ala-D-Ala)-diphospho- undecaprenol + UDP-N-acetylglucosamine ⇌ Undecaprenyl-diphospho-N-acetylmuramoyl-(N-acetylglucosamine)-L-alanyl-gamma-D-glutamyl-L-lysyl-D-alanyl-D-alanine + UDP | cytosol | 2.4.1.227 | hpr:PARA_12520 or lxy:O159_16300 | -